Cardiolipin Biosynthesis CL(i-14:0/i-15:0/i-22:0/18:2(9Z,11Z)) (SMP0062919, PW063878)

Organism: Homo sapiens
Category: Disease

Summary
Cardiolipin (CL) is an important component of the inner mitochondrial membrane where it constitutes about 20% of the total lipid composition. It is essential for the optimal function of numerous enzymes that are involved in mitochondrial energy metabolism. (Wikipedia) Cardiolipin biosynthesis occurs mainly in the mitochondria, but there also exists an alternative synthesis route for CDP-diacylglycerol that takes place in the endoplasmic reticulum. This second route may supplement this pathway. All membrane-localized enzymes are coloured dark green in the image. First, dihydroxyacetone phosphate (or glycerone phosphate) from glycolysis is used by the cytosolic enzyme glycerol-3-phosphate dehydrogenase [NAD(+)] to synthesize sn-glycerol 3-phosphate. Second, the mitochondrial outer membrane enzyme glycerol-3-phosphate acyltransferase esterifies an acyl-group to the sn-1 position of sn-glycerol 3-phosphate to form 1-acyl-sn-glycerol 3-phosphate (lysophosphatidic acid or LPA). Third, the enzyme 1-acyl-sn-glycerol-3-phosphate acyltransferase converts LPA into phosphatidic acid (PA or 1,2-diacyl-sn-glycerol 3-phosphate) by esterifying an acyl-group to the sn-2 position of the glycerol backbone. PA is then transferred to the inner mitochondrial membrane to continue cardiolipin synthesis. Fourth, magnesium-dependent phosphatidate cytidylyltransferase catalyzes the conversion of PA into CDP-diacylglycerol. Fifth, CDP-diacylglycerol--glycerol-3-phosphate 3-phosphatidyltransferase synthesizes phosphatidylglycerophosphate (PGP). Sixth, phosphatidylglycerophosphatase and protein-tyrosine phosphatase dephosphorylates PGP to form phosphatidylglycerol (PG). Last, cardiolipin synthase catalyzes the synthesis of cardiolipin by transferring a phosphatidyl group from a second CDP-diacylglycerol to PG. It requires a divalent metal cation cofactor. Newly synthesized cardiolipins undergo remodeling, a process carried out by the enzyme tafazzin. A mutated tafazzin gene disrupts this post-synthetic remodeling and causes Barth syndrome (BTHS), an X-linked human disease (PMID: 16973164). BTHS patients seem to lack acyl specificity and consequently, many potential cardiolipin species can exist (PMID: 16226238).

Steps
1. NADH + Dihydroxyacetone phosphate + Hydrogen Ion => NAD + Glycerol 3-phosphate; enzyme: Glycerol-3-phosphate dehydrogenase [NAD(+)], cytoplasmic (GPD1)
2. Isotetradecanoyl-CoA + Glycerol 3-phosphate => Coenzyme A + LPA(i-14:0/0:0); enzyme: Glycerol-3-phosphate acyltransferase 1, mitochondrial (GPAM)
3. LPA(i-14:0/0:0) + Isopentadecanoyl-CoA => Coenzyme A + PA(i-14:0/i-15:0); enzyme: 1-acyl-sn-glycerol-3-phosphate acyltransferase epsilon (AGPAT5)
4. Cytidine triphosphate + PA(i-14:0/i-15:0) => CDP-DG(i-14:0/i-15:0) + Pyrophosphate; enzyme: Phosphatidate cytidylyltransferase 2 (CDS2); EC 2.7.7.41
5. CDP-DG(i-14:0/i-15:0) + Glycerol 3-phosphate => PGP(i-14:0/i-15:0) + Cytidine monophosphate; enzyme: CDP-diacylglycerol--glycerol-3-phosphate 3-phosphatidyltransferase, mitochondrial (PGS1); EC 2.7.8.5
6. PGP(i-14:0/i-15:0) + Water => PG(i-14:0/i-15:0) + Phosphate; enzyme: Phosphatidylglycerophosphatase and protein-tyrosine phosphatase 1 (PTPMT1)
7. PG(i-14:0/i-15:0) + CDP-DG(i-22:0/18:2(9Z,11Z)) => Cytidine monophosphate + CL(i-14:0/i-15:0/i-22:0/18:2(9Z,11Z)); enzyme: Cardiolipin synthase (CRLS1)

Linked pathways
Glycolysis via Dihydroxyacetone phosphate

Proteins
Phosphatidate cytidylyltransferase 2 (CDS2, O95674); Cardiolipin synthase (CRLS1, Q9UJA2); CDP-diacylglycerol--glycerol-3-phosphate 3-phosphatidyltransferase, mitochondrial (PGS1, Q32NB8); Glycerol-3-phosphate acyltransferase 1, mitochondrial (GPAM, Q9HCL2); Glycerol-3-phosphate dehydrogenase [NAD(+)], cytoplasmic (GPD1, P21695); Phosphatidylglycerophosphatase and protein-tyrosine phosphatase 1 (PTPMT1, Q8WUK0); 1-acyl-sn-glycerol-3-phosphate acyltransferase epsilon (AGPAT5, Q9NUQ2)

Metabolites
CDP-DG(i-14:0/i-15:0); CDP-DG(i-22:0/18:2(9Z,11Z)); CL(i-14:0/i-15:0/i-22:0/18:2(9Z,11Z)); Coenzyme A; Cytidine monophosphate; Cytidine triphosphate; Dihydroxyacetone phosphate; Glycerol 3-phosphate; Hydrogen Ion; Isopentadecanoyl-CoA; Isotetradecanoyl-CoA; LPA(i-14:0/0:0); NAD; NADH; PA(i-14:0/i-15:0); PG(i-14:0/i-15:0); PGP(i-14:0/i-15:0); Phosphate; Pyrophosphate; Water

References
PMID 16678169, PMID 21173190, PMID 22409430, PMID 18238778, PMID 16460752, PMID 24549054, PMID 7772607, PMID 14702039, PMID 17974005